Purine metabolism in Lacticaseibacillus paracasei
Subsystem of Lactobacillus paracasei strain DmW_181 (Tjmoutinho/Lactobacillus), a genome-scale metabolic model of Lacticaseibacillus paracasei. It holds 52 reactions and 39 genes.
The model file names no subsystems; reactions are grouped by the subsystem or pathway that their identifiers have in BiGG, VMH, KEGG or MetaCyc, so a group may be only a fragment of its pathway.

reaction | equation | compartment | EC | gene rule | PMID
ATP phosphohydrolase (protein-secreting) | H2O + ATP => ADP + Phosphate + H+ | cytosol | 3.6.1.15, 3.6.1.3, 3.6.1.5 | 1597__SBML_DOTpSBML_DOT__peg_._2857 or 1597__SBML_DOTpSBML_DOT__peg_._3458 | -
guanosine-3',5'-bis(diphosphate) 3'-diphosphohydrolase | H2O + Guanosine 3',5'-bis(diphosphate) => PPi + GDP | cytosol | 3.1.7.2 | 1597__SBML_DOTpSBML_DOT__peg_._1168 | -
ATP:AMP phosphotransferase | ATP + AMP + H+ <=> 2 ADP | cytosol | 2.7.4.3 | 1597__SBML_DOTpSBML_DOT__peg_._1881 | -
2'-Deoxyguanosine 5'-triphosphate:oxydized-thioredoxin 2'-oxidoreductase | GTP + trdrd => H2O + dGTP + trdox | cytosol | 1.17.4.2 | 1597__SBML_DOTpSBML_DOT__peg_._1449 | -
ATP:dGDP phosphotransferase | ATP + dGDP <=> ADP + dGTP | cytosol | 2.7.4.6 | 1597__SBML_DOTpSBML_DOT__peg_._1837 | -
ATP:deoxyguanosine 5'-phosphotransferase | ATP + Deoxyguanosine <=> ADP + H+ + dGMP | cytosol | 2.7.1.113 | (1597__SBML_DOTpSBML_DOT__peg_._3343 and 1597__SBML_DOTpSBML_DOT__peg_._3343) or 1597__SBML_DOTpSBML_DOT__peg_._3343 | -
ATP:(d)GMP phosphotransferase | ATP + H+ + dGMP <=> ADP + dGDP | cytosol | 2.7.4.12, 2.7.4.8 | 1597__SBML_DOTpSBML_DOT__peg_._1269 or 1597__SBML_DOTpSBML_DOT__peg_._1269 | -
5-phosphoribosylamine:diphosphate phospho-alpha-D-ribosyltransferase (glutamate-amidating) | H2O + L-Glutamine + PRPP => PPi + L-Glutamate + H+ + 5-Phosphoribosylamine | cytosol | 2.4.2.14 | 1597__SBML_DOTpSBML_DOT__peg_._2409 or 1597__SBML_DOTpSBML_DOT__peg_._1759 | -
5-Phospho-D-ribosylamine:glycine ligase (ADP-forming) | ATP + Glycine + 5-Phosphoribosylamine => ADP + Phosphate + H+ + GAR | cytosol | 6.3.4.13 | 1597__SBML_DOTpSBML_DOT__peg_._2405 | -
10-Formyltetrahydrofolate:5'-phosphoribosylglycinamide formyltransferase | 10-Formyltetrahydrofolate + GAR <=> H+ + Tetrahydrofolate + N-Formyl-GAR | cytosol | 2.1.2.2 | 1597__SBML_DOTpSBML_DOT__peg_._2407 or 1597__SBML_DOTpSBML_DOT__peg_._2407 | -
10-Formyltetrahydrofolate:5'-phosphoribosyl-5-amino-4-imidazolecarboxamide formyltransferase | 10-Formyltetrahydrofolate + AICAR <=> Tetrahydrofolate + FAICAR | cytosol | 2.1.2.3 | 1597__SBML_DOTpSBML_DOT__peg_._2406 and 1597__SBML_DOTpSBML_DOT__peg_._2406 | -
IMP 1,2-hydrolase (decyclizing) | H2O + IMP <=> FAICAR | cytosol | 2.1.2.3, 3.5.4.10 | 1597__SBML_DOTpSBML_DOT__peg_._2406 and 1597__SBML_DOTpSBML_DOT__peg_._2406 | -
5'-Phosphoribosylformylglycinamide:L-glutamine amido-ligase (ADP-forming) | H2O + ATP + L-Glutamine + N-Formyl-GAR => ADP + Phosphate + L-Glutamate + H+ + 5'-Phosphoribosylformylglycinamidine | cytosol | 6.3.5.3 | 1597__SBML_DOTpSBML_DOT__peg_._2410 and 1597__SBML_DOTpSBML_DOT__peg_._2411 and 1597__SBML_DOTpSBML_DOT__peg_._2412 | -
2-(Formamido)-N1-(5-phosphoribosyl)acetamidine cyclo-ligase (ADP-forming) | ATP + 5'-Phosphoribosylformylglycinamidine <=> ADP + Phosphate + H+ + AIR | cytosol | 6.3.3.1 | 1597__SBML_DOTpSBML_DOT__peg_._2408 or 1597__SBML_DOTpSBML_DOT__peg_._2408 | -
ATP:GDP phosphotransferase | ATP + GDP <=> ADP + GTP | cytosol | 2.7.4.6 | 1597__SBML_DOTpSBML_DOT__peg_._1837 | -
guanosine:phosphate alpha-D-ribosyltransferase | Phosphate + Guanosine <=> Guanine + Ribose 1-phosphate | cytosol | 2.4.2.1, 2.4.2.15 | 1597__SBML_DOTpSBML_DOT__peg_._2368 | -
GMP:diphosphate 5-phospho-alpha-D-ribosyltransferase | PRPP + Guanine => PPi + H+ + GMP | cytosol | 2.4.2.22, 2.4.2.7, 2.4.2.8 | 1597__SBML_DOTpSBML_DOT__peg_._623 | -
inosine-5'-phosphate:NADP+ oxidoreductase (aminating) | NADPH + 2 H+ + GMP => NADP + NH3 + IMP | cytosol | 1.6.6.8, 1.7.1.7 | 1597__SBML_DOTpSBML_DOT__peg_._278 | -
IMP:L-aspartate ligase (GDP-forming) | GTP + L-Aspartate + IMP => Phosphate + GDP + 2 H+ + Adenylosuccinate | cytosol | 6.3.4.4 | 1597__SBML_DOTpSBML_DOT__peg_._1460 | -
N6-(1,2-dicarboxyethyl)AMP AMP-lyase (fumarate-forming) | Adenylosuccinate <=> AMP + Fumarate | cytosol | 4.3.2.2 | 1597__SBML_DOTpSBML_DOT__peg_._1959 or 1597__SBML_DOTpSBML_DOT__peg_._1959 | -
1-(5'-Phosphoribosyl)-5-amino-4-(N-succinocarboxamide)-imidazole AMP-lyase | SAICAR <=> H+ + Fumarate + AICAR | cytosol | 4.3.2.2 | 1597__SBML_DOTpSBML_DOT__peg_._1959 or 1597__SBML_DOTpSBML_DOT__peg_._1959 | -
IMP:NAD+ oxidoreductase | H2O + NAD + IMP <=> NADH + H+ + XMP | cytosol | 1.1.1.205 | 1597__SBML_DOTpSBML_DOT__peg_._2590 | -
ATP:GMP phosphotransferase | ATP + H+ + GMP <=> ADP + GDP | cytosol | 2.7.4.8 | 1597__SBML_DOTpSBML_DOT__peg_._1269 or 1597__SBML_DOTpSBML_DOT__peg_._1269 | -
Deoxyguanosine:orthophosphate ribosyltransferase | Phosphate + Deoxyguanosine <=> Guanine + deoxyribose-1-phosphate | cytosol | 2.4.2.1, 2.4.2.4 | 1597__SBML_DOTpSBML_DOT__peg_._2368 | -
Guanine aminohydrolase | H2O + H+ + Guanine => NH3 + XAN | cytosol | 3.5.4.3 | 1597__SBML_DOTpSBML_DOT__peg_._2674 or 1597__SBML_DOTpSBML_DOT__peg_._2228 | -
XMP:pyrophosphate phosphoribosyltransferase | PRPP + XAN => PPi + H+ + XMP | cytosol | 2.4.2.22, 2.4.2.8 | 1597__SBML_DOTpSBML_DOT__peg_._623 or 1597__SBML_DOTpSBML_DOT__peg_._1956 | -
Xanthosine:orthophosphate ribosyltransferase | Phosphate + Xanthosine <=> XAN + Ribose 1-phosphate | cytosol | 2.4.2.-, 2.4.2.1 | 1597__SBML_DOTpSBML_DOT__peg_._2368 | -
inosine:phosphate alpha-D-ribosyltransferase | Phosphate + Inosine <=> HYXN + Ribose 1-phosphate | cytosol | 2.4.2.1, 2.4.2.15 | 1597__SBML_DOTpSBML_DOT__peg_._2368 | -
IMP:diphosphate phospho-D-ribosyltransferase | PRPP + HYXN => PPi + H+ + IMP | cytosol | 2.4.2.8 | 1597__SBML_DOTpSBML_DOT__peg_._623 | -
Deoxyinosine:orthophosphate ribosyltransferase | Phosphate + Deoxyinosine <=> HYXN + deoxyribose-1-phosphate | cytosol | 2.4.2.1, 2.4.2.4 | 1597__SBML_DOTpSBML_DOT__peg_._2368 | -
Deoxyadenosine:orthophosphate ribosyltransferase | Phosphate + Deoxyadenosine <=> Adenine + deoxyribose-1-phosphate | cytosol | 2.4.2.1 | 1597__SBML_DOTpSBML_DOT__peg_._2368 | -
AMP:diphosphate phospho-D-ribosyltransferase | PRPP + Adenine => PPi + AMP + H+ | cytosol | 2.4.2.7, 2.4.2.8 | 1597__SBML_DOTpSBML_DOT__peg_._1194 | -
Adenosine:phosphate alpha-D-ribosyltransferase | Phosphate + Adenosine <=> Adenine + Ribose 1-phosphate | cytosol | 2.4.2.1 | 1597__SBML_DOTpSBML_DOT__peg_._2368 | -
urate-3-ribonucleoside:phosphate D-ribosyltransferase | Phosphate + Urate-3-ribonucleoside <=> Urate + Ribose 1-phosphate | cytosol | 2.4.2.16 | 1597__SBML_DOTpSBML_DOT__peg_._2229 | -
1-(5-Phosphoribosyl)-5-amino-4-carboxyimidazole:L-aspartate ligase (ADP-forming) | ATP + L-Aspartate + 5'-Phosphoribosyl-4-carboxy-5-aminoimidazole => ADP + Phosphate + H+ + SAICAR | cytosol | 6.3.2.6 | 1597__SBML_DOTpSBML_DOT__peg_._2413 or 1597__SBML_DOTpSBML_DOT__peg_._2408 | -
ATP:IDP phosphotransferase | ATP + IDP <=> ADP + ITP | cytosol | 2.7.4.6 | 1597__SBML_DOTpSBML_DOT__peg_._1837 | -
ADPribose ribophosphohydrolase | H2O + ADPribose => AMP + 2 H+ + ribose-5-phosphate | cytosol | 3.6.1.-, 3.6.1.13, 3.6.1.21 | 1597__SBML_DOTpSBML_DOT__peg_._1074 or 1597__SBML_DOTpSBML_DOT__peg_._922 | -
ATP:deoxyadenosine 5'-phosphotransferase | ATP + Deoxyadenosine <=> ADP + H+ + dAMP | cytosol | 2.7.1.76 | 1597__SBML_DOTpSBML_DOT__peg_._3343 and 1597__SBML_DOTpSBML_DOT__peg_._3343 | -
ATP:dAMP phosphotransferase | ATP + H+ + dAMP <=> ADP + dADP | cytosol | 2.7.4.11, 2.7.4.3 | 1597__SBML_DOTpSBML_DOT__peg_._1881 | -
ATP:dADP phosphotransferase | ATP + dADP <=> ADP + dATP | cytosol | 2.7.4.6 | 1597__SBML_DOTpSBML_DOT__peg_._1837 | -
2'-Deoxyadenosine 5'-diphosphate:oxidized-thioredoxin 2'-oxidoreductase | ADP + trdrd => H2O + dADP + trdox | cytosol | 1.17.4.1 | 1597__SBML_DOTpSBML_DOT__peg_._1106 and 1597__SBML_DOTpSBML_DOT__peg_._1107 and 1597__SBML_DOTpSBML_DOT__peg_._1828 | -
ATP:GTP 3'-diphosphotransferase | ATP + GTP <=> AMP + 2 H+ + Guanosine 5'-triphosphate,3'-diphosphate | cytosol | 2.7.6.5 | 1597__SBML_DOTpSBML_DOT__peg_._1168 or 1597__SBML_DOTpSBML_DOT__peg_._269 | -
ATP diphosphate-lyase (cyclizing; 3',5'-cyclic-AMP-forming) | ATP => PPi + H+ + cAMP | cytosol | 4.6.1.1 | 1597__SBML_DOTpSBML_DOT__peg_._268 or 1597__SBML_DOTpSBML_DOT__peg_._268 | -
2',3'-Cyclic AMP 3'-nucleotidohydrolase | H2O + 2',3'-Cyclic AMP => H+ + 3'-AMP | cytosol | 3.1.4.16 | 1597__SBML_DOTpSBML_DOT__peg_._989 | -
2',3'-Cyclic GMP 3'-nucleotidohydrolase | H2O + 2',3'-Cyclic GMP => H+ + Gp | cytosol | 3.1.4.16 | 1597__SBML_DOTpSBML_DOT__peg_._989 | -
ATP:adenosine 5'-phosphotransferase | ATP + Adenosine <=> ADP + AMP + H+ | cytosol | 2.7.1.20, 2.7.1.74 | 1597__SBML_DOTpSBML_DOT__peg_._1349 | -
2'-Deoxyguanosine 5'-diphosphate:oxidized-thioredoxin 2'-oxidoreductase | GDP + trdrd => H2O + dGDP + trdox | cytosol | 1.17.4.1 | 1597__SBML_DOTpSBML_DOT__peg_._1106 and 1597__SBML_DOTpSBML_DOT__peg_._1107 and 1597__SBML_DOTpSBML_DOT__peg_._1828 | -
5-Hydroxyisourate amidohydrolase | H2O + 5-Hydroxyisourate => H+ + 5-Hydroxy-2-oxo-4-ureido-2,5-dihydro-1H-imidazole-5-carboxylate | cytosol | 3.5.2.17 | 1597__SBML_DOTpSBML_DOT__peg_._1091 | -
rxn04457 | 5-Hydroxy-2-oxo-4-ureido-2,5-dihydro-1H-imidazole-5-carboxylate => CO2 + (R)-Allantoin | cytosol | - | - | -
Deoxyadenosine aminohydrolase | H2O + H+ + Deoxyadenosine => NH3 + Deoxyinosine | cytosol | 3.5.4.4 | 1597__SBML_DOTpSBML_DOT__peg_._2228 | -
Adenosine aminohydrolase | H2O + H+ + Adenosine => NH3 + Inosine | cytosol | 3.5.4.4 | 1597__SBML_DOTpSBML_DOT__peg_._2228 | -
2'-Deoxyadenosine 5'-triphosphate:oxydized-thioredoxin 2'-oxidoreductase | ATP + trdrd => H2O + dATP + trdox | cytosol | 1.17.4.2 | 1597__SBML_DOTpSBML_DOT__peg_._1449 | -